Carbon metabolism - Campylobacter jejuni subsp. jejuni IA3902
KEGG pathway cji01200
Organism: Campylobacter jejuni subsp. jejuni IA3902 (Prokaryotes > Bacteria > Campylobacterota > Campylobacter)
Projected from a reference pathway through KEGG orthologs, so not all of it need apply to this organism.
Class: Pathway map

Carbon metabolism is the most basic aspect of life. This map presents an overall view of central carbon metabolism, where the number of carbons is shown for each compound denoted by a circle, excluding a cofactor (CoA, CoM, THF, or THMPT) that is replaced by an asterisk. The map contains carbon utilization pathways of glycolysis (map00010), pentose phosphate pathway (map00030), and citrate cycle (map00020), and six known carbon fixation pathways (map00710 and map00720) as well as some pathways of methane metabolism (map00680). The six carbon fixation pathways are: (1) reductive pentose phosphate cycle (Calvin cycle) in plants and cyanobacteria that perform oxygenic photosynthesis, (2) reductive citrate cycle in photosynthetic green sulfur bacteria and some chemolithoautotrophs, (3) 3-hydroxypropionate bi-cycle in photosynthetic green nonsulfur bacteria, two variants of 4-hydroxybutyrate pathways in Crenarchaeota called (4) hydroxypropionate-hydroxybutyrate cycle and (5) dicarboxylate-hydroxybutyrate cycle, and (6) reductive acetyl-CoA pathway in methanogenic bacteria.

Glycolysis, core module involving three-carbon compounds (module M00002, complete in this genome):
(1) Glycerone phosphate <=> D-Glyceraldehyde 3-phosphate. D-Glyceraldehyde 3-phosphate <=> Glycerone phosphate (R01015, EC 5.3.1.1). Catalysed by triosephosphate isomerase (TIM): tpiA (CJSA_1332).
(2) D-Glyceraldehyde 3-phosphate <=> 3-Phospho-D-glyceroyl phosphate. D-Glyceraldehyde 3-phosphate + Orthophosphate + NAD+ <=> 3-Phospho-D-glyceroyl phosphate + NADH + H+ (R01061, EC 1.2.1.12). Catalysed by glyceraldehyde 3-phosphate dehydrogenase (phosphorylating): gapA (CJSA_1334).
(3) 3-Phospho-D-glyceroyl phosphate <=> 3-Phospho-D-glycerate. ATP + 3-Phospho-D-glycerate <=> ADP + 3-Phospho-D-glyceroyl phosphate (R01512, EC 2.7.2.3). Catalysed by phosphoglycerate kinase: pgk (CJSA_1333).
(4) 3-Phospho-D-glycerate <=> 2-Phospho-D-glycerate. 2-Phospho-D-glycerate <=> 3-Phospho-D-glycerate (R01518, EC 5.4.2.12). Catalysed by 2,3-bisphosphoglycerate-independent phosphoglycerate mutase: pgm (CJSA_0406).
(5) 2-Phospho-D-glycerate <=> Phosphoenolpyruvate. 2-Phospho-D-glycerate <=> Phosphoenolpyruvate + H2O (R00658, EC 4.2.1.11). Catalysed by enolase 1/2/3: eno (CJSA_1583).
(6) Phosphoenolpyruvate => Pyruvate. ATP + Pyruvate <=> ADP + Phosphoenolpyruvate (R00200, EC 2.7.1.40). Catalysed by pyruvate kinase: pyk (CJSA_0365).

Pentose phosphate pathway, non-oxidative phase, fructose-6P => ribose-5P (module M00007, complete in this genome):
(1) D-Fructose 6-phosphate + D-Glyceraldehyde 3-phosphate <=> D-Erythrose 4-phosphate + D-Xylulose 5-phosphate (R01067, EC 2.2.1.1). Catalysed by transketolase: tkt (CJSA_1557).
(2) D-Erythrose 4-phosphate + D-Fructose 6-phosphate <=> Sedoheptulose 7-phosphate + D-Glyceraldehyde 3-phosphate. Sedoheptulose 7-phosphate + D-Glyceraldehyde 3-phosphate <=> D-Erythrose 4-phosphate + D-Fructose 6-phosphate (R08575, EC 2.2.1.2). Catalysed by transaldolase: tal (CJSA_0257).
(3) Sedoheptulose 7-phosphate + D-Glyceraldehyde 3-phosphate <=> D-Ribose 5-phosphate + D-Xylulose 5-phosphate (R01641, EC 2.2.1.1). Catalysed by transketolase: tkt.
(4) D-Xylulose 5-phosphate <=> D-Ribulose 5-phosphate. D-Ribulose 5-phosphate <=> D-Xylulose 5-phosphate (R01529, EC 5.1.3.1). Catalysed by ribulose-phosphate 3-epimerase: rpe (CJSA_0421).
(5) D-Ribulose 5-phosphate <=> D-Ribose 5-phosphate. D-Ribose 5-phosphate <=> D-Ribulose 5-phosphate (R01056, EC 5.3.1.6). Catalysed by ribose 5-phosphate isomerase B: rpiB (CJSA_0870).

Serine biosynthesis, glycerate-3P => serine (module M00020, complete in this genome):
(1) 3-Phospho-D-glycerate => 3-Phosphonooxypyruvate. 3-Phospho-D-glycerate + NAD+ <=> 3-Phosphonooxypyruvate + NADH + H+ (R01513, EC 1.1.1.95). Catalysed by D-3-phosphoglycerate dehydrogenase / 2-oxoglutarate reductase: serA (CJSA_0837).
(2) 3-Phosphonooxypyruvate => O-Phospho-L-serine. O-Phospho-L-serine + 2-Oxoglutarate <=> 3-Phosphonooxypyruvate + L-Glutamate (R04173, EC 2.6.1.52). Catalysed by phosphoserine aminotransferase: serC (CJSA_0300).
(3) O-Phospho-L-serine => L-Serine. O-Phospho-L-serine + H2O <=> L-Serine + Orthophosphate (R00582, EC 3.1.3.3). Catalysed by phosphoserine phosphatase: serB (CJSA_0258).

Citrate cycle, first carbon oxidation, oxaloacetate => 2-oxoglutarate (module M00010, complete in this genome):
(1) Oxaloacetate + Acetyl-CoA <=> Citrate. Citrate + CoA <=> Acetyl-CoA + H2O + Oxaloacetate (R00351, EC 2.3.3.1). Catalysed by citrate synthase: gltA (CJSA_1592).
(2) Citrate => Isocitrate. Citrate <=> cis-Aconitate + H2O (R01325, EC 4.2.1.3). Catalysed by aconitate hydratase 2 / 2-methylisocitrate dehydratase: acnB (CJSA_0790). Then: Isocitrate <=> cis-Aconitate + H2O (R01900, EC 4.2.1.3). Catalysed by aconitate hydratase 2 / 2-methylisocitrate dehydratase: acnB. Alternatively: Citrate <=> Isocitrate (R01324, EC 4.2.1.3). Catalysed by aconitate hydratase 2 / 2-methylisocitrate dehydratase: acnB.
(3) Isocitrate => 2-Oxoglutarate. Isocitrate + NADP+ <=> Oxalosuccinate + NADPH + H+ (R01899, EC 1.1.1.42). Catalysed by isocitrate dehydrogenase: icd (CJSA_0498). Then: Oxalosuccinate <=> 2-Oxoglutarate + CO2 (R00268, EC 1.1.1.42). Catalysed by isocitrate dehydrogenase: icd. Alternatively: Isocitrate + NADP+ <=> 2-Oxoglutarate + CO2 + NADPH + H+ (R00267, EC 1.1.1.42). Catalysed by isocitrate dehydrogenase: icd.

Cysteine biosynthesis, serine => cysteine (module M00021, complete in this genome):
(1) L-Serine => O-Acetyl-L-serine. L-Serine + Acetyl-CoA <=> O-Acetyl-L-serine + CoA (R00586, EC 2.3.1.30). Catalysed by serine O-acetyltransferase: cysE (CJSA_0719).
(2) O-Acetyl-L-serine + Hydrogen sulfide => L-Cysteine. O-Acetyl-L-serine + Hydrogen sulfide <=> L-Cysteine + Acetate (R00897, EC 2.5.1.47). Catalysed by cysteine synthase: cysM (CJSA_0857).

Phosphate acetyltransferase-acetate kinase pathway, acetyl-CoA => acetate (module M00579, complete in this genome):
(1) Acetyl-CoA <=> Acetyl phosphate. Acetyl-CoA + Orthophosphate <=> CoA + Acetyl phosphate (R00230, EC 2.3.1.8). Catalysed by phosphate acetyltransferase: pta (CJSA_0652).
(2) Acetyl phosphate <=> Acetate. ATP + Acetate <=> ADP + Acetyl phosphate (R00315, EC 2.7.2.1). Catalysed by acetate kinase: ackA (CJSA_0653).

Reductive pentose phosphate cycle (Calvin cycle) (module M00165, partly present):
(1) CO2 + D-Ribulose 1,5-bisphosphate => 3-Phospho-D-glycerate. Reaction R00024. No gene is listed for this step.
(2) 3-Phospho-D-glycerate <=> 3-Phospho-D-glyceroyl phosphate. Reaction R01512 (pgk), as in step 3 of module M00002.
(3) 3-Phospho-D-glyceroyl phosphate <=> D-Glyceraldehyde 3-phosphate. Reaction R01061 (gapA), as in step 2 of module M00002.
(4) D-Glyceraldehyde 3-phosphate <=> Glycerone phosphate. Reaction R01015 (tpiA), as in step 1 of module M00002.
(5) D-Glyceraldehyde 3-phosphate + Glycerone phosphate <=> D-Fructose 1,6-bisphosphate. D-Fructose 1,6-bisphosphate <=> Glycerone phosphate + D-Glyceraldehyde 3-phosphate (R01068, EC 4.1.2.13). Catalysed by fructose-bisphosphate aldolase, class II: fba (CJSA_0565).
(6) D-Fructose 1,6-bisphosphate => D-Fructose 6-phosphate. D-Fructose 1,6-bisphosphate + H2O <=> D-Fructose 6-phosphate + Orthophosphate (R00762, EC 3.1.3.11). Catalysed by fructose-1,6-bisphosphatase I: fbp (CJSA_0795).
(7) D-Fructose 6-phosphate + D-Glyceraldehyde 3-phosphate <=> D-Erythrose 4-phosphate + D-Xylulose 5-phosphate. Reaction R01067 (tkt), as in step 1 of module M00007.
(8) D-Erythrose 4-phosphate + Glycerone phosphate => Sedoheptulose 1,7-bisphosphate. Sedoheptulose 1,7-bisphosphate <=> Glycerone phosphate + D-Erythrose 4-phosphate (R01829, EC 4.1.2.13). Catalysed by fructose-bisphosphate aldolase, class II: fba.
(9) From the product of step 7: D-Erythrose 4-phosphate + D-Fructose 6-phosphate <=> Sedoheptulose 7-phosphate + D-Glyceraldehyde 3-phosphate. Reaction R08575 (tal), as in step 2 of module M00007.
(10) From the product of step 8: Sedoheptulose 1,7-bisphosphate => Sedoheptulose 7-phosphate. Reaction R01845. No gene is listed for this step.
(11) Sedoheptulose 7-phosphate + D-Glyceraldehyde 3-phosphate <=> D-Ribose 5-phosphate + D-Xylulose 5-phosphate. Reaction R01641 (tkt), as in step 3 of module M00007.
(12) D-Ribose 5-phosphate <=> D-Ribulose 5-phosphate. Reaction R01056 (rpiB), as in step 5 of module M00007.
(13) From the product of step 11: D-Xylulose 5-phosphate <=> D-Ribulose 5-phosphate. Reaction R01529 (rpe), as in step 4 of module M00007.
(14) D-Ribulose 5-phosphate => D-Ribulose 1,5-bisphosphate. Reaction R01523. No gene is listed for this step.

Citrate cycle (TCA cycle, Krebs cycle) (module M00009, partly present):
(1) Acetyl-CoA + Oxaloacetate <=> Citrate. Reaction R00351 (gltA), as in step 1 of module M00010.
(2) Citrate => Isocitrate. Reaction R01325 (acnB), as in step 2 of module M00010. Then: Reaction R01900 (acnB), as in step 2 of module M00010. Alternatively: Reaction R01324 (acnB), as in step 2 of module M00010.
(3) Isocitrate => 2-Oxoglutarate. Reaction R01899 (icd), as in step 3 of module M00010. Then: Reaction R00268 (icd), as in step 3 of module M00010. Alternatively: Reaction R00267 (icd), as in step 3 of module M00010.
(4) 2-Oxoglutarate + Enzyme N6-(lipoyl)lysine => [Dihydrolipoyllysine-residue succinyltransferase] S-succinyldihydrolipoyllysine. Reaction R00621 then R03316 or R01700. No gene is listed for this step.
(5) [Dihydrolipoyllysine-residue succinyltransferase] S-succinyldihydrolipoyllysine => Succinyl-CoA + Enzyme N6-(dihydrolipoyl)lysine. Reaction R02570. No gene is listed for this step.
(6) Enzyme N6-(dihydrolipoyl)lysine => Enzyme N6-(lipoyl)lysine. Reaction R07618. No gene is listed for this step.
- Alternative to steps 4-5: 2-Oxoglutarate <=> Succinyl-CoA. 2 Reduced ferredoxin + Succinyl-CoA + CO2 + 2 H+ <=> 2 Oxidized ferredoxin + 2-Oxoglutarate + CoA (R01197, EC 1.2.7.11, 1.2.7.3). Catalysed by 2-oxoglutarate/2-oxoacid ferredoxin oxidoreductase subunit alpha: oorA (CJSA_0503); 2-oxoglutarate/2-oxoacid ferredoxin oxidoreductase subunit beta: oorB (CJSA_0504); 2-oxoglutarate ferredoxin oxidoreductase subunit delta: oorD (CJSA_0502); 2-oxoglutarate ferredoxin oxidoreductase subunit gamma: oorC (CJSA_0505).
(7) Succinyl-CoA <=> Succinate. ATP + Succinate + CoA <=> ADP + Orthophosphate + Succinyl-CoA (R00405, EC 6.2.1.5). Catalysed by succinyl-CoA synthetase alpha subunit: sucD (CJSA_0501); succinyl-CoA synthetase beta subunit: sucC (CJSA_0500).
(8) Succinate <=> Fumarate. Quinone + Succinate <=> Hydroquinone + Fumarate (R02164, EC 1.3.5.1). Catalysed by succinate dehydrogenase iron-sulfur subunit: sdhB (CJSA_0410); succinate dehydrogenase cytochrome b subunit: sdhB (CJSA_0411); succinate dehydrogenase iron-sulfur subunit: frdB (CJSA_0383); succinate dehydrogenase subunit C: frdC (CJSA_0381).
(9) Fumarate <=> (S)-Malate. (S)-Malate <=> Fumarate + H2O (R01082, EC 4.2.1.2). Catalysed by fumarate hydratase, class II: fumC (CJSA_1298).
(10) (S)-Malate => Oxaloacetate. (S)-Malate + NAD+ <=> Oxaloacetate + NADH + H+ (R00342, EC 1.1.1.37). Catalysed by malate dehydrogenase: mdh (CJSA_0499). Alternatively: (S)-Malate + Quinone <=> Oxaloacetate + Hydroquinone (R00361, EC 1.1.5.4). Catalysed by malate dehydrogenase (quinone): mqo (CJSA_0366).

Reductive citrate cycle (Arnon-Buchanan cycle) (module M00173, partly present):
(1) Acetyl-CoA <=> Pyruvate. 2 Reduced ferredoxin + Acetyl-CoA + CO2 + 2 H+ <=> 2 Oxidized ferredoxin + Pyruvate + CoA (R01196, EC 1.2.7.1, 1.2.7.11). Catalysed by 2-oxoglutarate/2-oxoacid ferredoxin oxidoreductase subunit alpha: oorA; 2-oxoglutarate/2-oxoacid ferredoxin oxidoreductase subunit beta: oorB; pyruvate-ferredoxin/flavodoxin oxidoreductase: CJSA_1399. Alternatively: Pyruvate + CoA + Oxidized flavodoxin <=> Acetyl-CoA + CO2 + Reduced flavodoxin (R10866, EC 1.2.8.1). Catalysed by pyruvate-ferredoxin/flavodoxin oxidoreductase: CJSA_1399.
(2) Pyruvate => Phosphoenolpyruvate. Reaction R00199 or R00206. No gene is listed for this step.
(3) Phosphoenolpyruvate => Oxaloacetate. Reaction R00345. No gene is listed for this step.
- Alternative to steps 2-3: Pyruvate => Oxaloacetate. ATP + Pyruvate + HCO3- <=> ADP + Orthophosphate + Oxaloacetate (R00344, EC 6.4.1.1). Catalysed by pyruvate carboxylase subunit A: pycA (CJSA_0980); pyruvate carboxylase subunit B: pycB (CJSA_0878).
(4) Oxaloacetate <=> (S)-Malate. Reaction R00342 (mdh), as in step 10 of module M00009.
(5) (S)-Malate <=> Fumarate. Reaction R01082 (fumC), as in step 9 of module M00009.
(6) Fumarate <=> Succinate. Reaction R02164 (sdhB, frdB, frdC), as in step 8 of module M00009.
(7) Succinate <=> Succinyl-CoA. Reaction R00405 (sucD, sucC), as in step 7 of module M00009.
(8) Succinyl-CoA <=> 2-Oxoglutarate. Reaction R01197 (oorA, oorB, oorD, oorC), as in the alternative to steps 4-5 of module M00009.
(9) 2-Oxoglutarate <=> Isocitrate. Reaction R00267 (icd), as in step 3 of module M00010.
(10) Isocitrate => cis-Aconitate. Reaction R01900 (acnB), as in step 2 of module M00010.
(11) cis-Aconitate => Citrate. Reaction R01325 (acnB), as in step 2 of module M00010.
(12) Citrate => (3S)-Citryl-CoA. Reaction R01322. No gene is listed for this step.
(13) (3S)-Citryl-CoA => Oxaloacetate + Acetyl-CoA. Reaction R00354. No gene is listed for this step.

Further reactions:
- Acetyl-CoA => Malonyl-CoA. ATP + Acetyl-CoA + HCO3- <=> ADP + Orthophosphate + Malonyl-CoA (R00742, EC 6.4.1.2). Catalysed by acetyl-CoA carboxylase, biotin carboxylase subunit: accC (CJSA_1228); acetyl-CoA carboxylase carboxyl transferase subunit alpha: aacA (CJSA_0415); acetyl-CoA carboxylase carboxyl transferase subunit beta: accD (CJSA_0118); acetyl-CoA carboxylase biotin carboxyl carrier protein: accB (CJSA_1229).
- alpha-D-Glucose 6-phosphate <=> D-Fructose 6-phosphate (R13199, EC 5.3.1.9). Catalysed by glucose-6-phosphate isomerase: pgi (CJSA_1451).
- Hydrogen peroxide => Oxygen. 2 Hydrogen peroxide <=> Oxygen + 2 H2O (R00009, EC 1.11.1.6). Catalysed by catalase: katA (CJSA_1319).
- Glycine => L-Serine. 5,10-Methylenetetrahydrofolate + Glycine + H2O <=> Tetrahydrofolate + L-Serine (R00945, EC 2.1.2.1). Catalysed by glycine hydroxymethyltransferase: glyA (CJSA_0375).
- Acetate => Acetyl-CoA. ATP + Acetate + CoA <=> AMP + Diphosphate + Acetyl-CoA (R00235, EC 6.2.1.1). Catalysed by acetyl-CoA synthetase: acs (CJSA_1453).
- 10-Formyltetrahydrofolate => 5,10-Methenyltetrahydrofolate. 5,10-Methenyltetrahydrofolate + H2O <=> 10-Formyltetrahydrofolate + H+ (R01655, EC 3.5.4.9). Catalysed by methylenetetrahydrofolate dehydrogenase (NADP+) / methenyltetrahydrofolate cyclohydrolase: folD (CJSA_0810).
- 5,10-Methenyltetrahydrofolate => 5,10-Methylenetetrahydrofolate. 5,10-Methylenetetrahydrofolate + NADP+ <=> 5,10-Methenyltetrahydrofolate + NADPH (R01220, EC 1.5.1.5). Catalysed by methylenetetrahydrofolate dehydrogenase (NADP+) / methenyltetrahydrofolate cyclohydrolase: folD.
- 5,10-Methylenetetrahydrofolate => 5-Methyltetrahydrofolate. 5-Methyltetrahydrofolate + NAD+ <=> 5,10-Methylenetetrahydrofolate + NADH + H+ (R07168, EC 1.5.1.54). Catalysed by methylenetetrahydrofolate reductase (NADH): metF (CJSA_1140).
- Oxaloacetate => Phosphoenolpyruvate. ATP + Oxaloacetate <=> ADP + Phosphoenolpyruvate + CO2 (R00341, EC 4.1.1.49). Catalysed by phosphoenolpyruvate carboxykinase (ATP): pckA (CJSA_0877).
- (S)-Malate <=> Pyruvate + CO2. (S)-Malate + NADP+ <=> Pyruvate + CO2 + NADPH + H+ (R00216, EC 1.1.1.40). Catalysed by malate dehydrogenase (oxaloacetate-decarboxylating)(NADP+): CJSA_1225.
- D-Ribose 5-phosphate <=> 5-Phospho-alpha-D-ribose 1-diphosphate. ATP + D-Ribose 5-phosphate <=> AMP + 5-Phospho-alpha-D-ribose 1-diphosphate (R01049, EC 2.7.6.1). Catalysed by ribose-phosphate pyrophosphokinase: prsA (CJSA_0863).
- (Z)-But-2-ene-1,2,3-tricarboxylate <=> (2S,3R)-3-Hydroxybutane-1,2,3-tricarboxylate. (2S,3R)-3-Hydroxybutane-1,2,3-tricarboxylate <=> (Z)-But-2-ene-1,2,3-tricarboxylate + H2O (R04425, EC 4.2.1.99). Catalysed by aconitate hydratase 2 / 2-methylisocitrate dehydratase: acnB.
- alpha-D-Glucose 6-phosphate <=> beta-D-Fructose 6-phosphate (R02740, EC 5.3.1.9). Catalysed by glucose-6-phosphate isomerase: pgi.
- L-Serine => Ammonia + Pyruvate. L-Serine <=> Pyruvate + Ammonia (R00220, EC 4.3.1.17, 4.3.1.19). Catalysed by L-serine dehydratase: sdaA (CJSA_1536); threonine dehydratase: ilvA (CJSA_0783).
- Formate => CO2. Formate + NAD+ <=> H+ + CO2 + NADH (R00519, EC 1.17.1.9). Catalysed by formate dehydrogenase major subunit: fdhA (CJSA_1433); formate dehydrogenase iron-sulfur subunit: fdhB (CJSA_1432); formate dehydrogenase subunit gamma: fdhC (CJSA_1431).

Modules complete in this genome:
- Serine biosynthesis, glycerate-3P => serine (M00020)
- Cysteine biosynthesis, serine => cysteine (M00021)
- Citrate cycle, first carbon oxidation, oxaloacetate => 2-oxoglutarate (M00010)
- Glycolysis, core module involving three-carbon compounds (M00002)
- PRPP biosynthesis, ribose-5P => PRPP (M00005)
- Pentose phosphate pathway, non-oxidative phase, fructose-6P => ribose-5P (M00007)
- Phosphate acetyltransferase-acetate kinase pathway, acetyl-CoA => acetate (M00579)
- Pyruvate oxidation, pyruvate => acetyl-CoA (M00307)
